A KEGG organism pathway
Organism: Haemophilus influenzae Hi375 (Prokaryotes > Bacteria > other Gammaproteobacteria > Haemophilus)
Derived from the reference map by orthology, which does not show that the pathway is active here.

[Reactions]
  trans-3-Chloro-2-propene-1-ol => trans-3-Chloroallyl aldehyde. trans-3-Chloro-2-propene-1-ol + NAD+ <=> trans-3-Chloroallyl aldehyde + NADH + H+ (R05233, EC 1.1.1.1). Catalysed by S-(hydroxymethyl)glutathione dehydrogenase / alcohol dehydrogenase: NF38_04505.
  cis-3-Chloro-2-propene-1-ol => cis-3-Chloroallyl aldehyde. cis-3-Chloro-2-propene-1-ol + NAD+ <=> cis-3-Chloroallyl aldehyde + NADH + H+ (R05234, EC 1.1.1.1). Catalysed by S-(hydroxymethyl)glutathione dehydrogenase / alcohol dehydrogenase: NF38_04505.

This pathway is Chloroalkane and chloroalkene degradation - Haemophilus influenzae Hi375.
KEGG pathway hih00625
Class: Metabolism > Xenobiotics biodegradation and metabolism
